One subsystem of Gut microbiome atlas model msp_0923, a genome-scale metabolic model of Veillonella seminalis (metagenomic species pangenome msp_0923): 14 reactions.
The model file names no subsystems; reactions are grouped by the subsystem or pathway that their identifiers have in BiGG, VMH, KEGG or MetaCyc, so a group may be only a fragment of its pathway.

- H2O + 2-Oxoglutaramate => NH3 + 2-Oxoglutarate in the cytosol. 2-Oxoglutaramate amidohydrolase (EC 3.5.1.3), no gene assigned.
- NADPH + 2-Oxoglutarate + L-Glutamine + H+ => NADP + 2 L-Glutamate in the cytosol. L-Glutamate:NADP+ oxidoreductase (transaminating) (EC 1.4.1.13), no gene assigned.
- ATP + NH3 + L-Glutamate => ADP + Phosphate + L-Glutamine + H+ in the cytosol. L-Glutamate:ammonia ligase (ADP-forming) (EC 6.3.1.2), no gene assigned.
- H2O + L-Glutamine => NH3 + L-Glutamate in the cytosol. L-Glutamine amidohydrolase (EC 3.5.1.2, 3.5.1.38, 6.3.5.5), no gene assigned.
- 2-Oxoglutarate + GABA <=> L-Glutamate + 4-Oxobutanoate in the cytosol. 4-Aminobutanoate:2-oxoglutarate aminotransferase (EC 2.6.1.19), no gene assigned.
- H2O + ATP + L-Aspartate + L-Glutamine => PPi + AMP + L-Glutamate + L-Asparagine in the cytosol. L-aspartate:L-glutamine amido-ligase (AMP-forming) (EC 6.3.5.4), no gene assigned.
- H2O + L-Asparagine => NH3 + L-Aspartate in the cytosol. L-Asparagine amidohydrolase (EC 3.5.1.1, 3.5.1.38), no gene assigned.
- L-Aspartate => NH3 + Fumarate in the cytosol. L-Aspartate ammonia-lyase (EC 3.5.1.38, 4.3.1.1), no gene assigned.
- ATP + L-Aspartate + Citrulline <=> PPi + AMP + L-Argininosuccinate in the cytosol. L-Citrulline:L-aspartate ligase (AMP-forming) (EC 6.3.4.5), no gene assigned.
- L-Argininosuccinate => L-Arginine + Fumarate in the cytosol. N-(L-Argininosuccinate) arginie-lyase (EC 4.3.2.1), no gene assigned.
- L-Glutamine + D-fructose-6-phosphate => L-Glutamate + D-Glucosamine phosphate in the cytosol. L-Glutamine:D-fructose-6-phosphate aminotransferase (hexose (EC 2.6.1.16), no gene assigned.
- NADH + NH3 + 2-Oxoglutarate + H+ => H2O + NAD + L-Glutamate in the cytosol. L-Glutamate:NAD+ oxidoreductase (deaminating) (EC 1.4.1.2, 1.4.1.3, 1.4.1.4), no gene assigned.
- NADPH + NH3 + 2-Oxoglutarate + H+ => H2O + NADP + L-Glutamate in the cytosol. L-Glutamate:NADP+ oxidoreductase (deaminating) (EC 1.4.1.3, 1.4.1.4), no gene assigned.
- H2O + 2-Oxosuccinamate => NH3 + Oxaloacetate in the cytosol. 2-Oxosuccinamate amidohydrolase (EC 3.5.1.3), no gene assigned.

Subsystem: Alanine, aspartate and glutamate metabolism